A KEGG organism pathway
Organism: Xanthomonas cannabis DAR41331
Genes are placed on KEGG's reference pathway by orthology. The organism may not use every step.
Only part of this genome's gene assignments is listed here.

Reaction sequence 1 (genes listed for only part of it)
1. D-Fructose 6-phosphate => D-Glucosamine 6-phosphate. Reaction R00768.
2. D-Glucosamine 6-phosphate => alpha-D-Glucosamine 1-phosphate. Reaction R02060.
3. alpha-D-Glucosamine 1-phosphate => N-Acetyl-alpha-D-glucosamine 1-phosphate. Acetyl-CoA + alpha-D-Glucosamine 1-phosphate <=> CoA + N-Acetyl-alpha-D-glucosamine 1-phosphate (R05332, EC 2.3.1.157). Catalysed by bifunctional UDP-N-acetylglucosamine pyrophosphorylase / glucosamine-1-phosphate N-acetyltransferase: glmU (RZV17_16965).
4. N-Acetyl-alpha-D-glucosamine 1-phosphate => UDP-N-acetyl-alpha-D-glucosamine. UTP + N-Acetyl-alpha-D-glucosamine 1-phosphate <=> Diphosphate + UDP-N-acetyl-alpha-D-glucosamine (R00416, EC 2.7.7.23). Catalysed by bifunctional UDP-N-acetylglucosamine pyrophosphorylase / glucosamine-1-phosphate N-acetyltransferase: glmU.
5. UDP-N-acetyl-alpha-D-glucosamine => UDP-N-acetyl-3-(1-carboxyvinyl)-D-glucosamine. Phosphoenolpyruvate + UDP-N-acetyl-alpha-D-glucosamine <=> UDP-N-acetyl-3-(1-carboxyvinyl)-D-glucosamine + Orthophosphate (R00660, EC 2.5.1.7). Catalysed by UDP-N-acetylglucosamine 1-carboxyvinyltransferase: murA (RZV17_14175).
6. UDP-N-acetyl-3-(1-carboxyvinyl)-D-glucosamine => UDP-N-acetylmuramate. Reaction R03191 or R03192.

Further reactions
* dTDP-glucose => dTDP-4-oxo-6-deoxy-D-glucose. dTDP-glucose <=> dTDP-4-oxo-6-deoxy-D-glucose + H2O (R06513, EC 4.2.1.46). Catalysed by dTDP-glucose 4,6-dehydratase: rfbB (RZV17_16710).
* D-Glucose 1-phosphate => CDP-glucose. CTP + D-Glucose 1-phosphate <=> Diphosphate + CDP-glucose (R00956, EC 2.7.7.33). Catalysed by glucose-1-phosphate cytidylyltransferase: rfbF (RZV17_10310).
* 3-Deoxy-D-manno-octulosonate => CMP-3-deoxy-D-manno-octulosonate. CTP + 3-Deoxy-D-manno-octulosonate <=> Diphosphate + CMP-3-deoxy-D-manno-octulosonate (R03351, EC 2.7.7.38). Catalysed by 3-deoxy-manno-octulosonate cytidylyltransferase (CMP-KDO synthetase): kdsB (RZV17_10575).
* UDP-glucose <=> UDP-alpha-D-galactose (R00291, EC 5.1.3.2). Catalysed by UDP-glucose 4-epimerase: galE (RZV17_17430).

The pathway described above: Biosynthesis of nucleotide sugars - Xanthomonas cannabis DAR41331
KEGG pathway xcd01250
Class: Pathway map

Modules complete in this genome
* UDP-GlcNAc biosynthesis, prokaryotes, Fru-6P => UDP-GlcNAc (M00909)
* UDP-MurNAc biosynthesis, Fru-6P => UDP-MurNAc (M00995)
* UDP-Galf biosynthesis, UDP-Glc => UDP-Galf (M01004)
